# Metabolic pathways - Scytonema sp. HK-05 (part 2 of 7)
KEGG pathway scyt01100
Organism: Scytonema sp. HK-05 (Prokaryotes > Bacteria > Cyanobacteriota > Scytonema)
Projected from a reference pathway through KEGG orthologs, so not all of it need apply to this organism.

C5 isoprenoid biosynthesis, non-mevalonate pathway (module M00096, complete in this genome):
6) 2-C-Methyl-D-erythritol 2,4-cyclodiphosphate <=> 1-Hydroxy-2-methyl-2-butenyl 4-diphosphate. 2-C-Methyl-D-erythritol 2,4-cyclodiphosphate + 2 Reduced ferredoxin <=> 1-Hydroxy-2-methyl-2-butenyl 4-diphosphate + H2O + 2 Oxidized ferredoxin (R08689, EC 1.17.7.1). Catalysed by (E)-4-hydroxy-3-methylbut-2-enyl-diphosphate synthase: SAMD_33110. Alternatively: 1-Hydroxy-2-methyl-2-butenyl 4-diphosphate + H2O + Oxidized flavodoxin <=> 2-C-Methyl-D-erythritol 2,4-cyclodiphosphate + Reduced flavodoxin (R10859, EC 1.17.7.3). Catalysed by (E)-4-hydroxy-3-methylbut-2-enyl-diphosphate synthase: SAMD_33110.
7) 1-Hydroxy-2-methyl-2-butenyl 4-diphosphate <=> Isopentenyl diphosphate. 1-Hydroxy-2-methyl-2-butenyl 4-diphosphate + 2 Reduced ferredoxin + 2 H+ <=> Isopentenyl diphosphate + 2 Oxidized ferredoxin + H2O (R05884, EC 1.17.7.4). Catalysed by 4-hydroxy-3-methylbut-2-en-1-yl diphosphate reductase: SAMD_13620.
8) Isopentenyl diphosphate <=> Dimethylallyl diphosphate (R01123, EC 5.3.3.2). Catalysed by isopentenyl-diphosphate Delta-isomerase: SAMD_58660.

Lysine biosynthesis, DAP aminotransferase pathway, aspartate => lysine (module M00527, complete in this genome):
1) L-Aspartate <=> 4-Phospho-L-aspartate. ATP + L-Aspartate <=> ADP + 4-Phospho-L-aspartate (R00480, EC 2.7.2.4). Catalysed by aspartate kinase: SAMD_51640.
2) 4-Phospho-L-aspartate <=> L-Aspartate 4-semialdehyde. L-Aspartate 4-semialdehyde + Orthophosphate + NADP+ <=> 4-Phospho-L-aspartate + NADPH + H+ (R02291, EC 1.2.1.11). Catalysed by aspartate-semialdehyde dehydrogenase: SAMD_14130.
3) L-Aspartate 4-semialdehyde <=> (2S,4S)-4-Hydroxy-2,3,4,5-tetrahydrodipicolinate. L-Aspartate 4-semialdehyde + Pyruvate <=> (2S,4S)-4-Hydroxy-2,3,4,5-tetrahydrodipicolinate + H2O (R10147, EC 4.3.3.7). Catalysed by 4-hydroxy-tetrahydrodipicolinate synthase: SAMD_14140.
4) (2S,4S)-4-Hydroxy-2,3,4,5-tetrahydrodipicolinate <=> 2,3,4,5-Tetrahydrodipicolinate. 2,3,4,5-Tetrahydrodipicolinate + NAD+ + H2O <=> (2S,4S)-4-Hydroxy-2,3,4,5-tetrahydrodipicolinate + NADH + H+ (R04198, EC 1.17.1.8). Catalysed by 4-hydroxy-tetrahydrodipicolinate reductase: SAMD_32220. Alternatively: 2,3,4,5-Tetrahydrodipicolinate + NADP+ + H2O <=> (2S,4S)-4-Hydroxy-2,3,4,5-tetrahydrodipicolinate + NADPH + H+ (R04199, EC 1.17.1.8). Catalysed by 4-hydroxy-tetrahydrodipicolinate reductase: SAMD_32220.
5) 2,3,4,5-Tetrahydrodipicolinate <=> LL-2,6-Diaminoheptanedioate. LL-2,6-Diaminoheptanedioate + 2-Oxoglutarate <=> 2,3,4,5-Tetrahydrodipicolinate + L-Glutamate + H2O (R07613, EC 2.6.1.83). Catalysed by LL-diaminopimelate aminotransferase: SAMD_09970, SAMD_12180.
6) LL-2,6-Diaminoheptanedioate <=> meso-2,6-Diaminoheptanedioate (R02735, EC 5.1.1.7). Catalysed by diaminopimelate epimerase: SAMD_59190.
7) meso-2,6-Diaminoheptanedioate <=> L-Lysine. meso-2,6-Diaminoheptanedioate <=> L-Lysine + CO2 (R00451, EC 4.1.1.20). Catalysed by diaminopimelate decarboxylase: SAMD_08150.

PreQ1 biosynthesis, GTP => 7-Aminomethyl-7-deazaguanine (module M00988, complete in this genome):
1) GTP <=> Formamidopyrimidine nucleoside triphosphate. GTP + H2O <=> Formamidopyrimidine nucleoside triphosphate (R00428, EC 3.5.4.16). Catalysed by GTP cyclohydrolase IA: folE (SAMD_09370).
2) Formamidopyrimidine nucleoside triphosphate <=> 2,5-Diaminopyrimidine nucleoside triphosphate. Formamidopyrimidine nucleoside triphosphate + H2O <=> 2,5-Diaminopyrimidine nucleoside triphosphate + Formate (R05046, EC 3.5.4.16). Catalysed by GTP cyclohydrolase IA: folE.
3) 2,5-Diaminopyrimidine nucleoside triphosphate <=> 2,5-Diamino-6-(5'-triphosphoryl-3',4'-trihydroxy-2'-oxopentyl)-amino-4-oxopyrimidine (R05048, EC 3.5.4.16). Catalysed by GTP cyclohydrolase IA: folE.
4) 2,5-Diamino-6-(5'-triphosphoryl-3',4'-trihydroxy-2'-oxopentyl)-amino-4-oxopyrimidine <=> 7,8-Dihydroneopterin 3'-triphosphate. 7,8-Dihydroneopterin 3'-triphosphate + H2O <=> 2,5-Diamino-6-(5'-triphosphoryl-3',4'-trihydroxy-2'-oxopentyl)-amino-4-oxopyrimidine (R04639, EC 3.5.4.16). Catalysed by GTP cyclohydrolase IA: folE.
5) 7,8-Dihydroneopterin 3'-triphosphate <=> 6-Carboxy-5,6,7,8-tetrahydropterin. 7,8-Dihydroneopterin 3'-triphosphate + H2O <=> 6-Carboxy-5,6,7,8-tetrahydropterin + Acetaldehyde + Triphosphate (R09959, EC 4.1.2.50). Catalysed by 6-pyruvoyltetrahydropterin/6-carboxytetrahydropterin synthase: SAMD_60860.
6) 6-Carboxy-5,6,7,8-tetrahydropterin <=> 7-Carboxy-7-carbaguanine. 6-Carboxy-5,6,7,8-tetrahydropterin <=> 7-Carboxy-7-carbaguanine + Ammonia (R10002, EC 4.3.99.3). Catalysed by 7-carboxy-7-deazaguanine synthase: SAMD_47130.
7) 7-Carboxy-7-carbaguanine <=> 7-Cyano-7-carbaguanine. 2 ATP + Ammonia + 7-Carboxy-7-carbaguanine <=> 2 AMP + 2 Diphosphate + 7-Cyano-7-carbaguanine (R09978, EC 6.3.4.20). Catalysed by 7-cyano-7-deazaguanine synthase: SAMD_52390.
8) 7-Cyano-7-carbaguanine <=> 7-Aminomethyl-7-carbaguanine. 7-Aminomethyl-7-carbaguanine + 2 NADP+ <=> 7-Cyano-7-carbaguanine + 2 NADPH + 2 H+ (R07605, EC 1.7.1.13). Catalysed by 7-cyano-7-deazaguanine reductase: SAMD_68680.

Citrate cycle, first carbon oxidation, oxaloacetate => 2-oxoglutarate (module M00010, complete in this genome):
1) Oxaloacetate + Acetyl-CoA <=> Citrate. Citrate + CoA <=> Acetyl-CoA + H2O + Oxaloacetate (R00351, EC 2.3.3.5). Catalysed by 2-methylcitrate synthase: SAMD_30920.
2) Citrate <=> Isocitrate. Citrate <=> cis-Aconitate + H2O (R01325, EC 4.2.1.3). Catalysed by aconitate hydratase 2 / 2-methylisocitrate dehydratase: SAMD_05190. Then: Isocitrate <=> cis-Aconitate + H2O (R01900, EC 4.2.1.3). Catalysed by aconitate hydratase 2 / 2-methylisocitrate dehydratase: SAMD_05190. Alternatively: Citrate <=> Isocitrate (R01324, EC 4.2.1.3). Catalysed by aconitate hydratase 2 / 2-methylisocitrate dehydratase: SAMD_05190.
3) Isocitrate <=> 2-Oxoglutarate. Isocitrate + NADP+ <=> Oxalosuccinate + NADPH + H+ (R01899, EC 1.1.1.42). Catalysed by isocitrate dehydrogenase: SAMD_40630. Then: Oxalosuccinate <=> 2-Oxoglutarate + CO2 (R00268, EC 1.1.1.42). Catalysed by isocitrate dehydrogenase: SAMD_40630. Alternatively: Isocitrate + NADP+ <=> 2-Oxoglutarate + CO2 + NADPH + H+ (R00267, EC 1.1.1.42). Catalysed by isocitrate dehydrogenase: SAMD_40630.

UDP-MurNAc biosynthesis, Fru-6P => UDP-MurNAc (module M00995, complete in this genome):
1) D-Fructose 6-phosphate <=> D-Glucosamine 6-phosphate. L-Glutamine + D-Fructose 6-phosphate <=> L-Glutamate + D-Glucosamine 6-phosphate (R00768, EC 2.6.1.16). Catalysed by glutamine---fructose-6-phosphate transaminase (isomerizing): SAMD_43140.
2) D-Glucosamine 6-phosphate <=> alpha-D-Glucosamine 1-phosphate. alpha-D-Glucosamine 1-phosphate <=> D-Glucosamine 6-phosphate (R02060, EC 5.4.2.10). Catalysed by phosphoglucosamine mutase: SAMD_29440.
3) alpha-D-Glucosamine 1-phosphate <=> N-Acetyl-alpha-D-glucosamine 1-phosphate. Acetyl-CoA + alpha-D-Glucosamine 1-phosphate <=> CoA + N-Acetyl-alpha-D-glucosamine 1-phosphate (R05332, EC 2.3.1.157). Catalysed by bifunctional UDP-N-acetylglucosamine pyrophosphorylase / glucosamine-1-phosphate N-acetyltransferase: SAMD_12910.
4) N-Acetyl-alpha-D-glucosamine 1-phosphate <=> UDP-N-acetyl-alpha-D-glucosamine. UTP + N-Acetyl-alpha-D-glucosamine 1-phosphate <=> Diphosphate + UDP-N-acetyl-alpha-D-glucosamine (R00416, EC 2.7.7.23). Catalysed by bifunctional UDP-N-acetylglucosamine pyrophosphorylase / glucosamine-1-phosphate N-acetyltransferase: SAMD_12910.
5) UDP-N-acetyl-alpha-D-glucosamine <=> UDP-N-acetyl-3-(1-carboxyvinyl)-D-glucosamine. Phosphoenolpyruvate + UDP-N-acetyl-alpha-D-glucosamine <=> UDP-N-acetyl-3-(1-carboxyvinyl)-D-glucosamine + Orthophosphate (R00660, EC 2.5.1.7). Catalysed by UDP-N-acetylglucosamine 1-carboxyvinyltransferase: SAMD_59880.
6) UDP-N-acetyl-3-(1-carboxyvinyl)-D-glucosamine <=> UDP-N-acetylmuramate. UDP-N-acetylmuramate + NAD+ <=> UDP-N-acetyl-3-(1-carboxyvinyl)-D-glucosamine + NADH + H+ (R03191, EC 1.3.1.98). Catalysed by UDP-N-acetylmuramate dehydrogenase: SAMD_22160. Alternatively: UDP-N-acetylmuramate + NADP+ <=> UDP-N-acetyl-3-(1-carboxyvinyl)-D-glucosamine + NADPH + H+ (R03192, EC 1.3.1.98). Catalysed by UDP-N-acetylmuramate dehydrogenase: SAMD_22160.

Tryptophan biosynthesis, chorismate => tryptophan (module M00023, complete in this genome):
1) Chorismate <=> Anthranilate. Chorismate + Ammonia <=> Anthranilate + Pyruvate + H2O (R00985, EC 4.1.3.27). Catalysed by anthranilate synthase component I: SAMD_49770; anthranilate synthase component II: SAMD_41390; anthranilate synthase: SAMD_40390, SAMD_66400. Alternatively: Chorismate + L-Glutamine <=> Anthranilate + Pyruvate + L-Glutamate (R00986, EC 4.1.3.27). Catalysed by anthranilate synthase component I: SAMD_49770; anthranilate synthase component II: SAMD_41390; anthranilate synthase: SAMD_40390, SAMD_66400.
2) Anthranilate <=> N-(5-Phospho-D-ribosyl)anthranilate. N-(5-Phospho-D-ribosyl)anthranilate + Diphosphate <=> Anthranilate + 5-Phospho-alpha-D-ribose 1-diphosphate (R01073, EC 2.4.2.18). Catalysed by anthranilate phosphoribosyltransferase: trpD (SAMD_40340).
3) N-(5-Phospho-D-ribosyl)anthranilate <=> 1-(2-Carboxyphenylamino)-1-deoxy-D-ribulose 5-phosphate (R03509, EC 5.3.1.24). Catalysed by phosphoribosylanthranilate isomerase: SAMD_09380.
4) 1-(2-Carboxyphenylamino)-1-deoxy-D-ribulose 5-phosphate <=> Indoleglycerol phosphate. 1-(2-Carboxyphenylamino)-1-deoxy-D-ribulose 5-phosphate <=> Indoleglycerol phosphate + CO2 + H2O (R03508, EC 4.1.1.48). Catalysed by indole-3-glycerol phosphate synthase: SAMD_40380, trpC (SAMD_48220), SAMD_66390.
5) Indoleglycerol phosphate <=> L-Tryptophan. L-Serine + Indoleglycerol phosphate <=> L-Tryptophan + D-Glyceraldehyde 3-phosphate + H2O (R02722, EC 4.2.1.20). Catalysed by tryptophan synthase alpha chain: SAMD_40360, SAMD_66380; tryptophan synthase beta chain: SAMD_40350, SAMD_66370; tryptophan synthase beta chain: trpB-1 (SAMD_60710).

Threonine biosynthesis, aspartate => homoserine => threonine (module M00018, complete in this genome):
1) L-Aspartate <=> 4-Phospho-L-aspartate. Reaction R00480 (SAMD_51640), as in step 1 of module M00527.
2) 4-Phospho-L-aspartate <=> L-Aspartate 4-semialdehyde. Reaction R02291 (SAMD_14130), as in step 2 of module M00527.
3) L-Aspartate 4-semialdehyde <=> L-Homoserine. L-Homoserine + NAD+ <=> L-Aspartate 4-semialdehyde + NADH + H+ (R01773, EC 1.1.1.3). Catalysed by homoserine dehydrogenase: SAMD_28060. Alternatively: L-Homoserine + NADP+ <=> L-Aspartate 4-semialdehyde + NADPH + H+ (R01775, EC 1.1.1.3). Catalysed by homoserine dehydrogenase: SAMD_28060.
4) L-Homoserine <=> O-Phospho-L-homoserine. ATP + L-Homoserine <=> ADP + O-Phospho-L-homoserine (R01771, EC 2.7.1.39). Catalysed by homoserine kinase: SAMD_37290.
5) O-Phospho-L-homoserine <=> L-Threonine. O-Phospho-L-homoserine + H2O <=> L-Threonine + Orthophosphate (R01466, EC 4.2.3.1). Catalysed by threonine synthase: SAMD_56750, thrC (SAMD_74510).

Trehalose biosynthesis, D-glucose-1P => trehalose (module M00565, complete in this genome):
1) D-Glucose 1-phosphate <=> ADP-glucose. ATP + D-Glucose 1-phosphate <=> Diphosphate + ADP-glucose (R00948, EC 2.7.7.27). Catalysed by glucose-1-phosphate adenylyltransferase: SAMD_40220.
2) ADP-glucose <=> Amylose. ADP-glucose + Amylose <=> ADP + Amylose (R02421, EC 2.4.1.21). Catalysed by starch synthase: glgA_1 (SAMD_02590), glgA_2 (SAMD_38590).
3) Amylose <=> Starch (R02110, EC 2.4.1.18). Catalysed by 1,4-alpha-glucan branching enzyme: SAMD_56960; 1,4-alpha-glucan branching enzyme: SAMD_15800.
4) Starch <=> Maltodextrin. Starch + n H2O <=> (n+1) Maltodextrin (R11261, EC 3.2.1.68). Catalysed by isoamylase: SAMD_44100, SAMD_77150, SAMD_80690.
5) Maltodextrin <=> 1-alpha-D-[(1->4)-alpha-D-Glucosyl](n-1)-alpha-D-glucopyranoside (R01824, EC 5.4.99.15). Catalysed by (1->4)-alpha-D-glucan 1-alpha-D-glucosylmutase: SAMD_44080.
6) 1-alpha-D-[(1->4)-alpha-D-Glucosyl](n-1)-alpha-D-glucopyranoside <=> alpha,alpha-Trehalose. 1-alpha-D-[(1->4)-alpha-D-Glucosyl](n-1)-alpha-D-glucopyranoside + H2O <=> alpha,alpha-Trehalose + Maltodextrin (R11256, EC 3.2.1.141). Catalysed by maltooligosyltrehalose trehalohydrolase: SAMD_44090.

Adenine ribonucleotide degradation, AMP => Urate (module M00958, complete in this genome):
1) AMP <=> IMP. Reaction R00181. No gene is listed for this step.
2) IMP <=> Inosine. IMP + H2O <=> Inosine + Orthophosphate (R01126, EC 3.1.3.5). Catalysed by 5'/3'-nucleotidase: SAMD_13060, SAMD_50420.
3) From the substrate of step 1: AMP <=> Adenosine. AMP + H2O <=> Adenosine + Orthophosphate (R00183, EC 3.1.3.5). Catalysed by 5'/3'-nucleotidase: SAMD_13060, SAMD_50420.
4) Adenosine <=> Inosine. Adenosine + H2O <=> Inosine + Ammonia (R01560, EC 3.5.4.4). Catalysed by adenosine deaminase: SAMD_18720, SAMD_49510; purine-nucleoside/S-methyl-5'-thioadenosine phosphorylase / adenosine deaminase: SAMD_35220.
5) Inosine <=> Hypoxanthine. Inosine + Orthophosphate <=> Hypoxanthine + alpha-D-Ribose 1-phosphate (R01863, EC 2.4.2.1). Catalysed by purine-nucleoside/S-methyl-5'-thioadenosine phosphorylase / adenosine deaminase: SAMD_35220.
6) Hypoxanthine <=> Xanthine. Hypoxanthine + NAD+ + H2O <=> Xanthine + NADH + H+ (R01768, EC 1.17.1.4). Catalysed by xanthine dehydrogenase YagR molybdenum-binding subunit: SAMD_26780; xanthine dehydrogenase YagS FAD-binding subunit: SAMD_26770; xanthine dehydrogenase YagT iron-sulfur-binding subunit: SAMD_26760.
7) Xanthine <=> Urate. Xanthine + NAD+ + H2O <=> Urate + NADH + H+ (R02103, EC 1.17.1.4). Catalysed by xanthine dehydrogenase YagR molybdenum-binding subunit: SAMD_26780; xanthine dehydrogenase YagS FAD-binding subunit: SAMD_26770; xanthine dehydrogenase YagT iron-sulfur-binding subunit: SAMD_26760.

Ornithine-ammonia cycle (module M00978, complete in this genome):
1) Ammonia <=> L-Glutamine. ATP + L-Glutamate + Ammonia <=> ADP + Orthophosphate + L-Glutamine (R00253, EC 6.3.1.2). Catalysed by glutamine synthetase: SAMD_72580.
2) L-Glutamine <=> Carbamoyl phosphate. 2 ATP + L-Glutamine + HCO3- + H2O <=> 2 ADP + Orthophosphate + L-Glutamate + Carbamoyl phosphate (R00575, EC 6.3.5.5). Catalysed by carbamoyl-phosphate synthase large subunit: carB (SAMD_22580); carbamoyl-phosphate synthase small subunit: SAMD_62260.
3) Carbamoyl phosphate <=> L-Citrulline. Carbamoyl phosphate + L-Ornithine <=> Orthophosphate + L-Citrulline (R01398, EC 2.1.3.3). Catalysed by ornithine carbamoyltransferase: SAMD_06860.
4) L-Citrulline <=> N-(L-Arginino)succinate. ATP + L-Citrulline + L-Aspartate <=> AMP + Diphosphate + N-(L-Arginino)succinate (R01954, EC 6.3.4.5). Catalysed by argininosuccinate synthase: argG (SAMD_29550).
5) N-(L-Arginino)succinate <=> L-Arginine. N-(L-Arginino)succinate <=> Fumarate + L-Arginine (R01086, EC 4.3.2.1). Catalysed by argininosuccinate lyase: SAMD_23020.
6) L-Arginine <=> CO2 + Ammonia. L-Arginine + 2 H2O <=> L-Ornithine + CO2 + 2 Ammonia (R13308, EC 3.5.3.27). Catalysed by arginine dihydrolase / ornithine cyclodeaminase: SAMD_52090.

Ornithine biosynthesis, glutamate => ornithine (module M00028, complete in this genome):
1) L-Glutamate <=> N-Acetyl-L-glutamate. Acetyl-CoA + L-Glutamate <=> CoA + N-Acetyl-L-glutamate (R00259, EC 2.3.1.1). Catalysed by amino-acid N-acetyltransferase: SAMD_49960; glutamate N-acetyltransferase / amino-acid N-acetyltransferase: SAMD_00350, argJ (SAMD_11510).
2) N-Acetyl-L-glutamate <=> N-Acetyl-L-glutamate 5-phosphate. ATP + N-Acetyl-L-glutamate <=> ADP + N-Acetyl-L-glutamate 5-phosphate (R02649, EC 2.7.2.8). Catalysed by acetylglutamate kinase: argB (SAMD_30550).
3) N-Acetyl-L-glutamate 5-phosphate <=> N-Acetyl-L-glutamate 5-semialdehyde. N-Acetyl-L-glutamate 5-semialdehyde + Orthophosphate + NADP+ <=> N-Acetyl-L-glutamate 5-phosphate + NADPH + H+ (R03443, EC 1.2.1.38). Catalysed by N-acetyl-gamma-glutamyl-phosphate reductase: SAMD_32650.
4) N-Acetyl-L-glutamate 5-semialdehyde <=> N-Acetylornithine. N-Acetylornithine + 2-Oxoglutarate <=> N-Acetyl-L-glutamate 5-semialdehyde + L-Glutamate (R02283, EC 2.6.1.11). Catalysed by acetylornithine/N-succinyldiaminopimelate aminotransferase: SAMD_65760.
5) N-Acetylornithine <=> L-Ornithine. N-Acetylornithine + L-Glutamate <=> L-Ornithine + N-Acetyl-L-glutamate (R02282, EC 2.3.1.35). Catalysed by glutamate N-acetyltransferase / amino-acid N-acetyltransferase: SAMD_00350, argJ.

Guanine ribonucleotide biosynthesis, IMP => GDP,GTP (module M00050, complete in this genome):
1) IMP <=> Xanthosine 5'-phosphate. IMP + NAD+ + H2O <=> Xanthosine 5'-phosphate + NADH + H+ (R01130, EC 1.1.1.205). Catalysed by IMP dehydrogenase: SAMD_15530.
2) Xanthosine 5'-phosphate <=> GMP. ATP + Xanthosine 5'-phosphate + Ammonia <=> AMP + Diphosphate + GMP (R01230, EC 6.3.5.2). Catalysed by GMP synthase (glutamine-hydrolysing): SAMD_29820. Alternatively: ATP + Xanthosine 5'-phosphate + L-Glutamine + H2O <=> AMP + Diphosphate + GMP + L-Glutamate (R01231, EC 6.3.5.2). Catalysed by GMP synthase (glutamine-hydrolysing): SAMD_29820.
3) GMP <=> GDP. ATP + GMP <=> ADP + GDP (R00332, EC 2.7.4.8). Catalysed by guanylate kinase: gmk (SAMD_31730).
4) GDP <=> GTP. ATP + GDP <=> ADP + GTP (R00330, EC 2.7.4.6). Catalysed by nucleoside-diphosphate kinase: SAMD_30430.

Pyrimidine ribonucleotide biosynthesis, UMP => UDP/UTP,CDP/CTP (module M00052, complete in this genome):
1) UMP <=> UDP. ATP + UMP <=> ADP + UDP (R00158, EC 2.7.4.22). Catalysed by uridylate kinase: SAMD_17200.
2) UDP <=> UTP. ATP + UDP <=> ADP + UTP (R00156, EC 2.7.4.6). Catalysed by nucleoside-diphosphate kinase: SAMD_30430.
3) UTP <=> CTP. ATP + UTP + Ammonia <=> ADP + Orthophosphate + CTP (R00571, EC 6.3.4.2). Catalysed by CTP synthase: SAMD_52130. Alternatively: ATP + UTP + L-Glutamine + H2O <=> ADP + Orthophosphate + CTP + L-Glutamate (R00573, EC 6.3.4.2). Catalysed by CTP synthase: SAMD_52130.
4) CTP <=> CDP. ATP + CDP <=> ADP + CTP (R00570, EC 2.7.4.6). Catalysed by nucleoside-diphosphate kinase: SAMD_30430.

NAD biosynthesis, aspartate => quinolinate => NAD (module M00115, complete in this genome):
1) L-Aspartate <=> Iminoaspartate. L-Aspartate + Oxygen <=> Iminoaspartate + Hydrogen peroxide (R00481, EC 1.4.3.16). Catalysed by L-aspartate oxidase: SAMD_07230.
2) Iminoaspartate <=> Quinolinate. Quinolinate + 2 H2O + Orthophosphate <=> Iminoaspartate + Glycerone phosphate (R04292, EC 2.5.1.72). Catalysed by quinolinate synthase: SAMD_13940.
3) Quinolinate <=> Nicotinate D-ribonucleotide. Nicotinate D-ribonucleotide + Diphosphate + CO2 <=> Quinolinate + 5-Phospho-alpha-D-ribose 1-diphosphate (R03348, EC 2.4.2.19). Catalysed by nicotinate-nucleotide pyrophosphorylase (carboxylating): SAMD_13880.
4) Nicotinate D-ribonucleotide <=> Deamino-NAD+. ATP + Nicotinate D-ribonucleotide <=> Diphosphate + Deamino-NAD+ (R03005, EC 2.7.7.18). Catalysed by nicotinate-nucleotide adenylyltransferase: SAMD_22190, nadD (SAMD_32260).
5) Deamino-NAD+ <=> NAD+. ATP + Deamino-NAD+ + L-Glutamine + H2O <=> AMP + Diphosphate + NAD+ + L-Glutamate (R00257, EC 6.3.5.1). Catalysed by NAD+ synthase (glutamine-hydrolysing): SAMD_32230.

Pantothenate biosynthesis, valine/L-aspartate => pantothenate (module M00119, complete in this genome):
1) L-Valine <=> 3-Methyl-2-oxobutanoic acid. Reaction R01214 (ilvE), as in step 5 of module M00019.
2) 3-Methyl-2-oxobutanoic acid <=> 2-Dehydropantoate. 5,10-Methylenetetrahydrofolate + 3-Methyl-2-oxobutanoic acid + H2O <=> Tetrahydrofolate + 2-Dehydropantoate (R01226, EC 2.1.2.11). Catalysed by 3-methyl-2-oxobutanoate hydroxymethyltransferase: SAMD_69040.
3) 2-Dehydropantoate <=> (R)-Pantoate. (R)-Pantoate + NADP+ <=> 2-Dehydropantoate + NADPH + H+ (R02472, EC 1.1.1.169). Catalysed by 2-dehydropantoate 2-reductase: SAMD_54710.
4) New starting compound: L-Aspartate <=> beta-Alanine. L-Aspartate <=> beta-Alanine + CO2 (R00489, EC 4.1.1.11). Catalysed by aspartate 1-decarboxylase: SAMD_29120.
5) (R)-Pantoate + beta-Alanine <=> Pantothenate. ATP + (R)-Pantoate + beta-Alanine <=> AMP + Diphosphate + Pantothenate (R02473, EC 6.3.2.1). Catalysed by pantoate ligase / CMP/dCMP kinase: SAMD_38520.

Coenzyme A biosynthesis, pantothenate => CoA (module M00120, complete in this genome):
1) Pantothenate <=> D-4'-Phosphopantothenate. ATP + Pantothenate <=> ADP + D-4'-Phosphopantothenate (R03018, EC 2.7.1.33). Catalysed by type III pantothenate kinase: SAMD_23100.
2) D-4'-Phosphopantothenate <=> (R)-4'-Phosphopantothenoyl-L-cysteine. CTP + D-4'-Phosphopantothenate + L-Cysteine <=> CMP + Diphosphate + (R)-4'-Phosphopantothenoyl-L-cysteine (R04231, EC 6.3.2.5). Catalysed by phosphopantothenoylcysteine decarboxylase / phosphopantothenate---cysteine ligase: SAMD_69780.
3) (R)-4'-Phosphopantothenoyl-L-cysteine <=> Pantetheine 4'-phosphate. (R)-4'-Phosphopantothenoyl-L-cysteine <=> Pantetheine 4'-phosphate + CO2 (R03269, EC 4.1.1.36). Catalysed by phosphopantothenoylcysteine decarboxylase / phosphopantothenate---cysteine ligase: SAMD_69780.
4) Pantetheine 4'-phosphate <=> Dephospho-CoA. ATP + Pantetheine 4'-phosphate <=> Diphosphate + Dephospho-CoA (R03035, EC 2.7.7.3). Catalysed by pantetheine-phosphate adenylyltransferase: SAMD_25070.
5) Dephospho-CoA <=> CoA. ATP + Dephospho-CoA <=> ADP + CoA (R00130, EC 2.7.1.24). Catalysed by dephospho-CoA kinase: SAMD_20440.

Molybdenum cofactor biosynthesis, GTP => molybdenum cofactor (module M00880, complete in this genome):
1) GTP <=> (8S)-3',8-Cyclo-7,8-dihydroguanosine 5'-triphosphate. GTP + S-Adenosyl-L-methionine + Reduced acceptor <=> (8S)-3',8-Cyclo-7,8-dihydroguanosine 5'-triphosphate + 5'-Deoxyadenosine + L-Methionine + Acceptor (R09394, EC 4.1.99.22). Catalysed by GTP 3',8-cyclase: SAMD_09230.
2) (8S)-3',8-Cyclo-7,8-dihydroguanosine 5'-triphosphate <=> Precursor Z. (8S)-3',8-Cyclo-7,8-dihydroguanosine 5'-triphosphate + H2O <=> Precursor Z + Diphosphate (R11372, EC 4.6.1.17). Catalysed by cyclic pyranopterin monophosphate synthase: SAMD_39800.
3) Precursor Z <=> Molybdopterin. Precursor Z + 2 Thiocarboxy-[sulfur-carrier protein] <=> Molybdopterin + 2 Sulfur-carrier protein (R09395, EC 2.8.1.12). Catalysed by molybdopterin synthase catalytic subunit: SAMD_75160.
4) Molybdopterin <=> Adenylated molybdopterin. ATP + Molybdopterin <=> Diphosphate + Adenylated molybdopterin (R09726, EC 2.7.7.75). Catalysed by molybdopterin adenylyltransferase: SAMD_24970.
5) Adenylated molybdopterin <=> Molybdoenzyme molybdenum cofactor. Adenylated molybdopterin + Molybdate <=> Molybdoenzyme molybdenum cofactor + AMP + H2O (R09735, EC 2.10.1.1). Catalysed by molybdopterin molybdotransferase: SAMD_01500.

Biotin biosynthesis, BioU pathway, pimeloyl-ACP/CoA => biotin (module M00950, complete in this genome):
1) Pimeloyl-[acyl-carrier protein] <=> 8-Amino-7-oxononanoate. Pimeloyl-[acyl-carrier protein] + L-Alanine <=> 8-Amino-7-oxononanoate + Acyl-carrier protein + CO2 (R10124, EC 2.3.1.47). Catalysed by 8-amino-7-oxononanoate synthase: SAMD_50940.
2) New starting compound: Pimeloyl-CoA <=> 8-Amino-7-oxononanoate. Pimeloyl-CoA + L-Alanine <=> 8-Amino-7-oxononanoate + CoA + CO2 (R03210, EC 2.3.1.47). Catalysed by 8-amino-7-oxononanoate synthase: SAMD_50940.
3) 8-Amino-7-oxononanoate <=> 8-Amino-7-(carboxyamino)nonanoate. 8-Amino-7-oxononanoate + Protein lysine + CO2 <=> 8-Amino-7-(carboxyamino)nonanoate + [Protein]-(S)-2-amino-6-oxohexanoate (R12935, EC 2.6.1.121). Catalysed by 8-amino-7-oxononanoate carboxylating dehydrogenase: SAMD_15610.
4) 8-Amino-7-(carboxyamino)nonanoate <=> Dethiobiotin. 8-Amino-7-(carboxyamino)nonanoate + ATP <=> Dethiobiotin + ADP + Orthophosphate (R12934, EC 6.3.3.3). Catalysed by dethiobiotin synthetase: SAMD_35370.
5) Dethiobiotin <=> Biotin. Dethiobiotin + Sulfur donor + 2 S-Adenosyl-L-methionine + 2 e- + 2 H+ <=> Biotin + 2 L-Methionine + 2 5'-Deoxyadenosine (R01078, EC 2.8.1.6). Catalysed by biotin synthase: SAMD_48000.

GDP-D-Rha4N biosynthesis, Fru-6P => GDP-D-Rha4N (module M01006, complete in this genome):
1) D-Fructose 6-phosphate <=> D-Mannose 6-phosphate. D-Mannose 6-phosphate <=> D-Fructose 6-phosphate (R00772, EC 5.3.1.8). Catalysed by mannose-6-phosphate isomerase: SAMD_09140, SAMD_09160, SAMD_24090.
2) D-Mannose 6-phosphate <=> D-Mannose 1-phosphate (R01818, EC 5.4.2.8). Catalysed by mannose-1-phosphate guanylyltransferase / phosphomannomutase: SAMD_40670.
3) D-Mannose 1-phosphate <=> GDP-mannose. GTP + D-Mannose 1-phosphate <=> Diphosphate + GDP-mannose (R00885, EC 2.7.7.13). Catalysed by mannose-1-phosphate guanylyltransferase: SAMD_42380; mannose-1-phosphate guanylyltransferase / phosphomannomutase: SAMD_40670.
4) GDP-mannose <=> GDP-4-dehydro-6-deoxy-D-mannose. GDP-mannose <=> GDP-4-dehydro-6-deoxy-D-mannose + H2O (R00888, EC 4.2.1.47). Catalysed by GDPmannose 4,6-dehydratase: SAMD_29220.
5) GDP-4-dehydro-6-deoxy-D-mannose <=> GDP-4-amino-4,6-dideoxy-alpha-D-mannose. GDP-4-amino-4,6-dideoxy-alpha-D-mannose + 2-Oxoglutarate <=> GDP-4-dehydro-6-deoxy-D-mannose + L-Glutamate (R10460, EC 2.6.1.102). Catalysed by perosamine synthetase: SAMD_39060, SAMD_55280.

Adenine ribonucleotide biosynthesis, IMP => ADP,ATP (module M00049, complete in this genome):
1) IMP <=> N6-(1,2-Dicarboxyethyl)-AMP. GTP + IMP + L-Aspartate <=> GDP + Orthophosphate + N6-(1,2-Dicarboxyethyl)-AMP (R01135, EC 6.3.4.4). Catalysed by adenylosuccinate synthase: SAMD_49520.
2) N6-(1,2-Dicarboxyethyl)-AMP <=> AMP. N6-(1,2-Dicarboxyethyl)-AMP <=> Fumarate + AMP (R01083, EC 4.3.2.2). Catalysed by adenylosuccinate lyase: SAMD_75680.
3) AMP <=> ADP. ATP + AMP <=> 2 ADP (R00127, EC 2.7.4.3). Catalysed by adenylate kinase: SAMD_10420, SAMD_37930.
4) ADP <=> ATP. ATP + NDP <=> ADP + Nucleoside triphosphate (R00331, EC 2.7.4.6). Catalysed by nucleoside-diphosphate kinase: SAMD_30430.

Formaldehyde assimilation, ribulose monophosphate pathway (module M00345, complete in this genome):
1) D-Ribulose 5-phosphate + Formaldehyde <=> D-arabino-Hex-3-ulose 6-phosphate (R05338, EC 4.1.2.43). Catalysed by 3-hexulose-6-phosphate synthase: rmpA (SAMD_77260).
2) D-arabino-Hex-3-ulose 6-phosphate <=> D-Fructose 6-phosphate (R05339, EC 5.3.1.27). Catalysed by 6-phospho-3-hexuloisomerase: rmpB (SAMD_77270).
3) D-Fructose 6-phosphate <=> D-Fructose 1,6-bisphosphate. Reaction R00756 (SAMD_04600), as in step 3 of module M00001.
4) D-Fructose 1,6-bisphosphate <=> D-Glyceraldehyde 3-phosphate. Reaction R01068 (SAMD_01180, SAMD_55690, SAMD_75940, SAMD_76490), as in step 5 of module M00165.

UDP-Glc biosynthesis, Glc => UDP-Glc (module M00549, complete in this genome):
1) alpha-D-Glucose <=> alpha-D-Glucose 6-phosphate. Reaction R01786 (SAMD_15980, SAMD_12020, SAMD_52190), as in step 1 of module M00001. Alternatively: Reaction R02189 (SAMD_67650), as in step 1 of module M00001.
2) alpha-D-Glucose 6-phosphate <=> D-Glucose 1-phosphate. D-Glucose 1-phosphate <=> alpha-D-Glucose 6-phosphate (R00959, EC 5.4.2.2). Catalysed by phosphoglucomutase: SAMD_37010.
3) D-Glucose 1-phosphate <=> UDP-glucose. UTP + D-Glucose 1-phosphate <=> Diphosphate + UDP-glucose (R00289, EC 2.7.7.9). Catalysed by UTP--glucose-1-phosphate uridylyltransferase: SAMD_69630; UTP---glucose-1-phosphate uridylyltransferase: SAMD_30450.

Glycine cleavage system (module M00621, complete in this genome):
1) Glycine + Lipoylprotein <=> [Protein]-S8-aminomethyldihydrolipoyllysine + CO2 (R03425, EC 1.4.4.2). Catalysed by glycine cleavage system P protein (glycine dehydrogenase): SAMD_26330.
2) [Protein]-S8-aminomethyldihydrolipoyllysine + Tetrahydrofolate <=> Dihydrolipoylprotein + 5,10-Methylenetetrahydrofolate + Ammonia (R04125, EC 2.1.2.10). Catalysed by glycine cleavage system T protein (aminomethyltransferase): SAMD_26310.
3) Dihydrolipoylprotein <=> Lipoylprotein. Dihydrolipoylprotein + NAD+ <=> Lipoylprotein + NADH + H+ (R03815, EC 1.8.1.4). Catalysed by dihydrolipoyl dehydrogenase: SAMD_48210.
4) From the substrate of step 2: Glycine + Tetrahydrofolate <=> Ammonia + 5,10-Methylenetetrahydrofolate. Glycine + Tetrahydrofolate + NAD+ <=> 5,10-Methylenetetrahydrofolate + Ammonia + CO2 + NADH + H+ (R01221, EC 1.4.1.27). Catalysed by glycine cleavage system P protein (glycine dehydrogenase): SAMD_26330; dihydrolipoyl dehydrogenase: SAMD_48210; glycine cleavage system T protein (aminomethyltransferase): SAMD_26310; glycine cleavage system H protein: SAMD_26320.

Leucine biosynthesis, 2-oxoisovalerate => 2-oxoisocaproate (module M00432, complete in this genome):
1) 3-Methyl-2-oxobutanoic acid + Acetyl-CoA <=> alpha-Isopropylmalate. alpha-Isopropylmalate + CoA <=> Acetyl-CoA + 3-Methyl-2-oxobutanoic acid + H2O (R01213, EC 2.3.3.13). Catalysed by 2-isopropylmalate synthase: SAMD_12990, SAMD_40990, SAMD_72970, leuA (SAMD_73210).
2) alpha-Isopropylmalate => (2R,3S)-3-Isopropylmalate. alpha-Isopropylmalate <=> 2-Isopropylmaleate + H2O (R03968, EC 4.2.1.33). Catalysed by 3-isopropylmalate/(R)-2-methylmalate dehydratase large subunit: SAMD_12350; 3-isopropylmalate/(R)-2-methylmalate dehydratase small subunit: SAMD_28860. Then: (2R,3S)-3-Isopropylmalate <=> 2-Isopropylmaleate + H2O (R04001, EC 4.2.1.33). Catalysed by 3-isopropylmalate/(R)-2-methylmalate dehydratase large subunit: SAMD_12350; 3-isopropylmalate/(R)-2-methylmalate dehydratase small subunit: SAMD_28860.
3) (2R,3S)-3-Isopropylmalate <=> 4-Methyl-2-oxopentanoate. (2R,3S)-3-Isopropylmalate + NAD+ <=> (2S)-2-Isopropyl-3-oxosuccinate + NADH + H+ (R04426, EC 1.1.1.85). Catalysed by 3-isopropylmalate dehydrogenase: SAMD_21280. Then: 4-Methyl-2-oxopentanoate + CO2 <=> (2S)-2-Isopropyl-3-oxosuccinate (R01652). Non-enzymatic.

Fatty acid biosynthesis, initiation (module M00082, complete in this genome):
1) Acetyl-CoA <=> Malonyl-CoA. ATP + Acetyl-CoA + HCO3- <=> ADP + Orthophosphate + Malonyl-CoA (R00742, EC 6.4.1.2). Catalysed by acetyl-CoA carboxylase, biotin carboxylase subunit: SAMD_17340; acetyl-CoA carboxylase carboxyl transferase subunit alpha: SAMD_09350; acetyl-CoA carboxylase carboxyl transferase subunit beta: SAMD_21320; acetyl-CoA carboxylase biotin carboxyl carrier protein: SAMD_07400.
2) Malonyl-CoA <=> Malonyl-[acyl-carrier protein]. Malonyl-CoA + Acyl-carrier protein <=> CoA + Malonyl-[acyl-carrier protein] (R01626, EC 2.3.1.39). Catalysed by [acyl-carrier-protein] S-malonyltransferase: SAMD_15310.
3) From the substrate of step 1: Acetyl-CoA <=> Acetyl-[acyl-carrier protein]. Reaction R01624. No gene is listed for this step.
4) Acetyl-[acyl-carrier protein] + Malonyl-[acyl-carrier protein] <=> Acetoacetyl-[acp]. Reaction R04355 (SAMD_26410, SAMD_68330), as in step 1 of module M00083.
* Alternative to steps 3-4: Acetyl-CoA + Malonyl-[acyl-carrier protein] <=> Acetoacetyl-[acp]. Acetyl-CoA + Malonyl-[acyl-carrier protein] <=> Acetoacetyl-[acp] + CoA + CO2 (R10707, EC 2.3.1.180). Catalysed by 3-oxoacyl-[acyl-carrier-protein] synthase III: SAMD_15320.

Pyruvate oxidation, pyruvate => acetyl-CoA (module M00307, complete in this genome):
1) Pyruvate + Thiamin diphosphate => 2-(alpha-Hydroxyethyl)thiamine diphosphate. Pyruvate + Thiamin diphosphate <=> 2-(alpha-Hydroxyethyl)thiamine diphosphate + CO2 (R00014, EC 1.2.4.1, 2.2.1.6, 4.1.1.1). Catalysed by pyruvate dehydrogenase E1 component subunit alpha: SAMD_01150; pyruvate dehydrogenase E1 component subunit beta: SAMD_31890; pyruvate decarboxylase: SAMD_78530; acetolactate synthase I/II/III large subunit: SAMD_53030, SAMD_73490, SAMD_75760; acetolactate synthase I/III small subunit: SAMD_30680.
2) 2-(alpha-Hydroxyethyl)thiamine diphosphate + Enzyme N6-(lipoyl)lysine <=> [Dihydrolipoyllysine-residue acetyltransferase] S-acetyldihydrolipoyllysine + Thiamin diphosphate (R03270, EC 1.2.4.1). Catalysed by pyruvate dehydrogenase E1 component subunit alpha: SAMD_01150; pyruvate dehydrogenase E1 component subunit beta: SAMD_31890.
3) [Dihydrolipoyllysine-residue acetyltransferase] S-acetyldihydrolipoyllysine => Acetyl-CoA + Enzyme N6-(dihydrolipoyl)lysine. Acetyl-CoA + Enzyme N6-(dihydrolipoyl)lysine <=> CoA + [Dihydrolipoyllysine-residue acetyltransferase] S-acetyldihydrolipoyllysine (R02569, EC 2.3.1.12). Catalysed by pyruvate dehydrogenase E2 component (dihydrolipoyllysine-residue acetyltransferase): SAMD_31160.
* Alternative to steps 1-3: Pyruvate <=> Acetyl-CoA. Pyruvate + CoA + NAD+ <=> Acetyl-CoA + CO2 + NADH + H+ (R00209, EC 1.2.1.104). Catalysed by pyruvate dehydrogenase E1 component subunit alpha: SAMD_01150; pyruvate dehydrogenase E1 component subunit beta: SAMD_31890; dihydrolipoyl dehydrogenase: SAMD_48210; pyruvate dehydrogenase E2 component (dihydrolipoyllysine-residue acetyltransferase): SAMD_31160. Alternatively: 2 Reduced ferredoxin + Acetyl-CoA + CO2 + 2 H+ <=> 2 Oxidized ferredoxin + Pyruvate + CoA (R01196, EC 1.2.7.1). Catalysed by pyruvate-ferredoxin/flavodoxin oxidoreductase: SAMD_48500. Alternatively: Pyruvate + CoA + Oxidized flavodoxin <=> Acetyl-CoA + CO2 + Reduced flavodoxin (R10866, EC 1.2.8.1). Catalysed by pyruvate-ferredoxin/flavodoxin oxidoreductase: SAMD_48500.
4) Enzyme N6-(dihydrolipoyl)lysine <=> Enzyme N6-(lipoyl)lysine. Enzyme N6-(dihydrolipoyl)lysine + NAD+ <=> Enzyme N6-(lipoyl)lysine + NADH + H+ (R07618, EC 1.8.1.4). Catalysed by dihydrolipoyl dehydrogenase: SAMD_48210.

dTDP-L-Rha biosynthesis, Glc-1P => dTDP-L-Rha (module M00793, complete in this genome):
1) D-Glucose 1-phosphate <=> dTDP-glucose. dTTP + D-Glucose 1-phosphate <=> Diphosphate + dTDP-glucose (R02328, EC 2.7.7.24). Catalysed by glucose-1-phosphate thymidylyltransferase: SAMD_26240, rfbA (SAMD_59950).
2) dTDP-glucose <=> dTDP-4-oxo-6-deoxy-D-glucose. dTDP-glucose <=> dTDP-4-oxo-6-deoxy-D-glucose + H2O (R06513, EC 4.2.1.46). Catalysed by dTDP-glucose 4,6-dehydratase: SAMD_59940.
3) dTDP-4-oxo-6-deoxy-D-glucose <=> dTDP-4-dehydro-beta-L-rhamnose (R06514, EC 5.1.3.13). Catalysed by dTDP-4-dehydrorhamnose 3,5-epimerase: SAMD_46050, SAMD_59960, SAMD_63380.
4) dTDP-4-dehydro-beta-L-rhamnose <=> dTDP-L-rhamnose. dTDP-L-rhamnose + NADP+ <=> dTDP-4-dehydro-beta-L-rhamnose + NADPH + H+ (R02777, EC 1.1.1.133). Catalysed by dTDP-4-dehydrorhamnose reductase: SAMD_42780, rfbD (SAMD_59970).

Lipoic acid biosynthesis, plants and bacteria, octanoyl-ACP => dihydrolipoyl-E2/H (module M00881, complete in this genome):
1) Octanoyl-[acp] <=> [Lipoyl-carrier protein E2]-N6-octanoyl-L-lysine. Octanoyl-[acp] + Lipoyl-carrier protein E2 <=> [Lipoyl-carrier protein E2]-N6-octanoyl-L-lysine + Acyl-carrier protein (R12427, EC 2.3.1.181). Catalysed by lipoyl(octanoyl) transferase: SAMD_10580.
2) [Lipoyl-carrier protein E2]-N6-octanoyl-L-lysine <=> Enzyme N6-(dihydrolipoyl)lysine. [Lipoyl-carrier protein E2]-N6-octanoyl-L-lysine + [Fe-S] cluster scaffold protein carrying a [4Fe-4S]2+ cluster + 2 S-Adenosyl-L-methionine + 2 Reduced [2Fe-2S] ferredoxin + 8 H+ <=> Enzyme N6-(dihydrolipoyl)lysine + [Fe-S] cluster scaffold protein + 2 Hydrogen sulfide + 4 Fe2+ + 2 L-Methionine + 2 5'-Deoxyadenosine + 2 Oxidized [2Fe-2S] ferredoxin (R12423, EC 2.8.1.8). Catalysed by lipoyl synthase: SAMD_07920, SAMD_28290.
3) From the substrate of step 1: Octanoyl-[acp] <=> [Glycine cleavage system H]-N6-octanoyl-L-lysine. Octanoyl-[acp] + Glycine cleavage system H <=> [Glycine cleavage system H]-N6-octanoyl-L-lysine + Acyl-carrier protein (R12428, EC 2.3.1.181). Catalysed by lipoyl(octanoyl) transferase: SAMD_10580.
